Pathway: Biosynthesis of secondary metabolites - Bactrocera dorsalis (oriental fruit fly) (part 1 of 2)
KEGG pathway bdr01110
Organism: Bactrocera dorsalis (oriental fruit fly) (Eukaryotes > Animals > Insects > Diptera)
The steps and any description are KEGG's general ones. This genome's genes are matched to them by orthology.
Class: Pathway map

[Heme biosynthesis, animals and fungi, glycine => heme (module M00868, complete in this genome)]
1) Glycine <=> 5-Aminolevulinate. Succinyl-CoA + Glycine <=> 5-Aminolevulinate + CoA + CO2 (R00830, EC 2.3.1.37). Catalysed by 5-aminolevulinate synthase: Alas (105226865).
2) 5-Aminolevulinate <=> Porphobilinogen. 2 5-Aminolevulinate <=> Porphobilinogen + 2 H2O (R00036, EC 4.2.1.24). Catalysed by porphobilinogen synthase: 105231346.
3) Porphobilinogen <=> Hydroxymethylbilane. 4 Porphobilinogen + H2O <=> Hydroxymethylbilane + 4 Ammonia (R00084, EC 2.5.1.61). Catalysed by hydroxymethylbilane synthase: l(3)02640 (105232858).
4) Hydroxymethylbilane <=> Uroporphyrinogen III. Hydroxymethylbilane <=> Uroporphyrinogen III + H2O (R03165, EC 4.2.1.75). Catalysed by uroporphyrinogen-III synthase: Uros1 (105225551).
5) Uroporphyrinogen III <=> Coproporphyrinogen III. Uroporphyrinogen III <=> Coproporphyrinogen III + 4 CO2 (R03197, EC 4.1.1.37). Catalysed by uroporphyrinogen decarboxylase: Urod (105228374).
6) Coproporphyrinogen III <=> Protoporphyrinogen IX. Coproporphyrinogen III + Oxygen <=> Protoporphyrinogen IX + 2 CO2 + 2 H2O (R03220, EC 1.3.3.3). Catalysed by coproporphyrinogen III oxidase: Coprox (105221768).
7) Protoporphyrinogen IX <=> Protoporphyrin. Protoporphyrinogen IX + 3 Oxygen <=> Protoporphyrin + 3 Hydrogen peroxide (R03222, EC 1.3.3.4). Catalysed by protoporphyrinogen/coproporphyrinogen III oxidase: Ppox (105227538).
8) Protoporphyrin <=> Heme. Protoporphyrin + Fe2+ <=> Heme + 2 H+ (R00310, EC 4.98.1.1). Catalysed by protoporphyrin/coproporphyrin ferrochelatase: FeCH (105231740).

[C5 isoprenoid biosynthesis, mevalonate pathway (module M00095, complete in this genome)]
1) Acetyl-CoA <=> Acetoacetyl-CoA. 2 Acetyl-CoA <=> CoA + Acetoacetyl-CoA (R00238, EC 2.3.1.16, 2.3.1.9). Catalysed by acetyl-CoA C-acetyltransferase: 105225329, 105225558, Acat2 (105232621); acetyl-CoA acyltransferase 2: yip2 (105223749); acetyl-CoA acyltransferase: Mtpbeta (105226875).
2) Acetoacetyl-CoA + Acetyl-CoA <=> (S)-3-Hydroxy-3-methylglutaryl-CoA. (S)-3-Hydroxy-3-methylglutaryl-CoA + CoA <=> Acetyl-CoA + H2O + Acetoacetyl-CoA (R01978, EC 2.3.3.10). Catalysed by hydroxymethylglutaryl-CoA synthase: 105227740.
3) (S)-3-Hydroxy-3-methylglutaryl-CoA <=> (R)-Mevalonate. (R)-Mevalonate + CoA + 2 NADP+ <=> (S)-3-Hydroxy-3-methylglutaryl-CoA + 2 NADPH + 2 H+ (R02082, EC 1.1.1.34). Catalysed by hydroxymethylglutaryl-CoA reductase (NADPH): Hmgcr (105226753).
4) (R)-Mevalonate <=> (R)-5-Phosphomevalonate. ATP + (R)-Mevalonate <=> ADP + (R)-5-Phosphomevalonate (R02245, EC 2.7.1.36). Catalysed by mevalonate kinase: 105233868.
5) (R)-5-Phosphomevalonate <=> (R)-5-Diphosphomevalonate. ATP + (R)-5-Phosphomevalonate <=> ADP + (R)-5-Diphosphomevalonate (R03245, EC 2.7.4.2). Catalysed by phosphomevalonate kinase: 105230627.
6) (R)-5-Diphosphomevalonate <=> Isopentenyl diphosphate. ATP + (R)-5-Diphosphomevalonate <=> ADP + Orthophosphate + Isopentenyl diphosphate + CO2 (R01121, EC 4.1.1.33). Catalysed by diphosphomevalonate decarboxylase: Mvd (105224988).
7) Isopentenyl diphosphate <=> Dimethylallyl diphosphate (R01123, EC 5.3.3.2). Catalysed by isopentenyl-diphosphate Delta-isomerase: Idi (105223126).

[C10-C20 isoprenoid biosynthesis, non-plant eukaryotes (module M00367, complete in this genome)]
1) Dimethylallyl diphosphate + Isopentenyl diphosphate <=> Geranyl diphosphate. Dimethylallyl diphosphate + Isopentenyl diphosphate <=> Diphosphate + Geranyl diphosphate (R01658, EC 2.5.1.1). Catalysed by farnesyl diphosphate synthase: 105230652; geranylgeranyl diphosphate synthase, type III: qm (105231386).
2) Geranyl diphosphate + Isopentenyl diphosphate <=> trans,trans-Farnesyl diphosphate. Geranyl diphosphate + Isopentenyl diphosphate <=> Diphosphate + trans,trans-Farnesyl diphosphate (R02003, EC 2.5.1.10). Catalysed by farnesyl diphosphate synthase: 105230652; geranylgeranyl diphosphate synthase, type III: qm.
3) trans,trans-Farnesyl diphosphate + Isopentenyl diphosphate <=> Geranylgeranyl diphosphate. trans,trans-Farnesyl diphosphate + Isopentenyl diphosphate <=> Diphosphate + Geranylgeranyl diphosphate (R02061, EC 2.5.1.29). Catalysed by geranylgeranyl diphosphate synthase, type III: qm.

[Photorespiration (module M00532, partly present)]
1) D-Ribulose 1,5-bisphosphate <=> 2-Phosphoglycolate + 3-Phospho-D-glycerate. Reaction R03140. No gene is listed for this step.
2) 2-Phosphoglycolate <=> Glycolate. 2-Phosphoglycolate + H2O <=> Glycolate + Orthophosphate (R01334, EC 3.1.3.18). Catalysed by phosphoglycolate phosphatase: 105224024, 105224025, 105224026, 105224028, 125775335.
3) Glycolate + Oxygen <=> Glyoxylate + Hydrogen peroxide (R00475, EC 1.1.3.15). Catalysed by (S)-2-hydroxy-acid oxidase: Hao (105222327).
4) Hydrogen peroxide <=> Oxygen. 2 Hydrogen peroxide <=> Oxygen + 2 H2O (R00009, EC 1.11.1.6). Catalysed by catalase: 105227717.
5) From the product of step 3: Glyoxylate + L-Glutamate <=> 2-Oxoglutarate + Glycine. Glycine + 2-Oxoglutarate <=> Glyoxylate + L-Glutamate (R00372, EC 2.6.1.44). Catalysed by alanine-glyoxylate transaminase / (R)-3-amino-2-methylpropionate-pyruvate transaminase: 105227212; alanine-glyoxylate transaminase / serine-glyoxylate transaminase / serine-pyruvate transaminase: 125777877, 125777878.
  Alternative to step 5: Glyoxylate => Glycine. L-Alanine + Glyoxylate <=> Pyruvate + Glycine (R00369, EC 2.6.1.44). Catalysed by alanine-glyoxylate transaminase / (R)-3-amino-2-methylpropionate-pyruvate transaminase: 105227212; alanine-glyoxylate transaminase / serine-glyoxylate transaminase / serine-pyruvate transaminase: 125777877, 125777878.
6) Glycine <=> L-Serine. 5,10-Methylenetetrahydrofolate + Glycine + H2O <=> Tetrahydrofolate + L-Serine (R00945, EC 2.1.2.1). Catalysed by glycine hydroxymethyltransferase: Shmt (105222766).
7) L-Serine + Glyoxylate <=> Hydroxypyruvate + Glycine (R00588, EC 2.6.1.45). Catalysed by alanine-glyoxylate transaminase / serine-glyoxylate transaminase / serine-pyruvate transaminase: 125777877, 125777878.
8) Hydroxypyruvate <=> D-Glycerate. D-Glycerate + NAD+ <=> Hydroxypyruvate + NADH + H+ (R01388, EC 1.1.1.81). Catalysed by glyoxylate/hydroxypyruvate reductase: 105226050. Alternatively: D-Glycerate + NADP+ <=> Hydroxypyruvate + NADPH + H+ (R01392, EC 1.1.1.79, 1.1.1.81). Catalysed by glyoxylate/hydroxypyruvate reductase: 105226050.
9) D-Glycerate <=> 3-Phospho-D-glycerate. Reaction R01514. No gene is listed for this step.
10) From the product of step 7: Glycine <=> Ammonia. Glycine + Tetrahydrofolate + NAD+ <=> 5,10-Methylenetetrahydrofolate + Ammonia + CO2 + NADH + H+ (R01221, EC 1.4.1.27). Catalysed by glycine cleavage system P protein (glycine dehydrogenase): 105224599; dihydrolipoyl dehydrogenase: 105224030; glycine cleavage system T protein (aminomethyltransferase): 105221952; glycine cleavage system H protein: ppl (105227979).

[Glyoxylate cycle (module M00012, partly present)]
1) Acetyl-CoA + Oxaloacetate <=> Citrate. Citrate + CoA <=> Acetyl-CoA + H2O + Oxaloacetate (R00351, EC 2.3.3.1). Catalysed by citrate synthase: 105227758, kdn (105232100).
2) Citrate <=> cis-Aconitate. Citrate <=> cis-Aconitate + H2O (R01325, EC 4.2.1.3). Catalysed by aconitate hydratase: 105222816, mAcon1 (105225387).
3) cis-Aconitate <=> Isocitrate. Isocitrate <=> cis-Aconitate + H2O (R01900, EC 4.2.1.3). Catalysed by aconitate hydratase: 105222816, mAcon1.
4) Isocitrate <=> Glyoxylate. Reaction R00479. No gene is listed for this step.
5) Acetyl-CoA + Glyoxylate => (S)-Malate. Reaction R00472 or R00473 then R10612. No gene is listed for this step.
6) (S)-Malate <=> Oxaloacetate. (S)-Malate + NAD+ <=> Oxaloacetate + NADH + H+ (R00342, EC 1.1.1.37). Catalysed by malate dehydrogenase: Mdh1 (105223756), 105232450; malate dehydrogenase: Mdh2 (105226003), 105227817, 105232353.

[Ornithine-ammonia cycle (module M00978, partly present)]
1) Ammonia <=> L-Glutamine. ATP + L-Glutamate + Ammonia <=> ADP + Orthophosphate + L-Glutamine (R00253, EC 6.3.1.2). Catalysed by glutamine synthetase: Gs2 (105224138), Gs1 (105229306).
2) L-Glutamine <=> Carbamoyl phosphate. 2 ATP + L-Glutamine + HCO3- + H2O <=> 2 ADP + Orthophosphate + L-Glutamate + Carbamoyl phosphate (R00575, EC 6.3.5.5). Catalysed by carbamoyl-phosphate synthase / aspartate carbamoyltransferase / dihydroorotase: rudimentary (105223708).
3) Carbamoyl phosphate <=> L-Citrulline. Reaction R01398. No gene is listed for this step.
4) L-Citrulline <=> N-(L-Arginino)succinate. ATP + L-Citrulline + L-Aspartate <=> AMP + Diphosphate + N-(L-Arginino)succinate (R01954, EC 6.3.4.5). Catalysed by argininosuccinate synthase: Ass (105232066).
5) N-(L-Arginino)succinate <=> L-Arginine. N-(L-Arginino)succinate <=> Fumarate + L-Arginine (R01086, EC 4.3.2.1). Catalysed by argininosuccinate lyase: Argl (105222031).
6) L-Arginine <=> CO2 + Ammonia. Reaction R13308. No gene is listed for this step.

[Further reactions]
  4,4-Dimethyl-5alpha-cholesta-8,14,24-trien-3beta-ol <=> 14-Demethyllanosterol. 14-Demethyllanosterol + NADP+ <=> 4,4-Dimethyl-5alpha-cholesta-8,14,24-trien-3beta-ol + NADPH + H+ (R05639, EC 1.3.1.70). Catalysed by Delta14-sterol reductase (lamin-B receptor): LBR (105223860).
  OPC8-CoA <=> trans-2-Enoyl-OPC8-CoA. OPC8-CoA + FAD <=> trans-2-Enoyl-OPC8-CoA + FADH2 (R07888, EC 1.3.3.6). Catalysed by acyl-CoA oxidase: 105224054, 105229168, 105229169, 105229192, 105230729, ACOX1 (105232148), Acox3 (105232343).
  OPC6-CoA <=> trans-2-Enoyl-OPC6-CoA. OPC6-CoA + FAD <=> trans-2-Enoyl-OPC6-CoA + FADH2 (R07892, EC 1.3.3.6). Catalysed by acyl-CoA oxidase: 105224054, 105229168, 105229169, 105229192, 105230729, ACOX1, Acox3.
  OPC4-CoA <=> trans-2-Enoyl-OPC4-CoA. OPC4-CoA + FAD <=> trans-2-Enoyl-OPC4-CoA + FADH2 (R07896, EC 1.3.3.6). Catalysed by acyl-CoA oxidase: 105224054, 105229168, 105229169, 105229192, 105230729, ACOX1, Acox3.
  4-Coumarate <=> p-Coumaroyl-CoA. ATP + 4-Coumarate + CoA <=> AMP + Diphosphate + p-Coumaroyl-CoA (R01616, EC 6.2.1.12). Catalysed by 4-coumarate--CoA ligase: 105227613.
  3-Methyl-2-oxobutanoic acid <=> L-Valine. L-Valine + 2-Oxoglutarate <=> 3-Methyl-2-oxobutanoic acid + L-Glutamate (R01214, EC 2.6.1.42). Catalysed by branched-chain amino acid aminotransferase: Bcat (105222215).
  (S)-3-Methyl-2-oxopentanoic acid <=> L-Isoleucine. L-Isoleucine + 2-Oxoglutarate <=> (S)-3-Methyl-2-oxopentanoic acid + L-Glutamate (R02199, EC 2.6.1.42). Catalysed by branched-chain amino acid aminotransferase: Bcat.
  L-Glutamate <=> L-Glutamyl-tRNA(Glu). tRNA(Glu) + L-Glutamate + ATP <=> L-Glutamyl-tRNA(Glu) + Diphosphate + AMP (R05578, EC 6.1.1.17). Catalysed by glutamyl-tRNA synthetase: GluRS-m (105226483); bifunctional glutamyl/prolyl-tRNA synthetase: GluProRS (105232615).
  Riboflavin <=> FMN. ATP + Riboflavin <=> ADP + FMN (R00549, EC 2.7.1.26). Catalysed by riboflavin kinase: Rfk (105222717).
  FMN <=> FAD. ATP + FMN <=> Diphosphate + FAD (R00161, EC 2.7.7.2). Catalysed by FAD synthetase: Flad1 (105232117).
  4-Hydroxybenzoate + all-trans-Polyprenyl diphosphate <=> 4-Hydroxy-3-polyprenylbenzoate. all-trans-Polyprenyl diphosphate + 4-Hydroxybenzoate <=> 4-Hydroxy-3-polyprenylbenzoate + Diphosphate (R05000, EC 2.5.1.39). Catalysed by 4-hydroxybenzoate polyprenyltransferase: Coq2 (105231061).
  2-Methoxy-6-all-trans-polyprenyl-1,4-benzoquinol <=> 5-Methoxy-2-methyl-3-(all-trans-polyprenyl)benzene-1,4-diol. S-Adenosyl-L-methionine + 2-Methoxy-6-all-trans-polyprenyl-1,4-benzoquinol <=> S-Adenosyl-L-homocysteine + 5-Methoxy-2-methyl-3-(all-trans-polyprenyl)benzene-1,4-diol (R09737, EC 2.1.1.201). Catalysed by 2-methoxy-6-polyprenyl-1,4-benzoquinol methylase: Coq5 (105226144).
  5-Methoxy-2-methyl-3-(all-trans-polyprenyl)benzene-1,4-diol <=> 3-Demethylubiquinol. 5-Methoxy-2-methyl-3-(all-trans-polyprenyl)benzene-1,4-diol + Reduced acceptor + Oxygen <=> 3-Demethylubiquinol + Acceptor + H2O (R12067, EC 1.14.99.60). Catalysed by 3-demethoxyubiquinol 3-hydroxylase: Coq7 (105228853).
  D-Fructose 6-phosphate <=> D-Mannose 6-phosphate. D-Mannose 6-phosphate <=> D-Fructose 6-phosphate (R00772, EC 5.3.1.8). Catalysed by mannose-6-phosphate isomerase: Mpi (105222613), 105224220.
  D-Mannose 6-phosphate <=> D-Mannose 1-phosphate (R01818, EC 5.4.2.8). Catalysed by phosphomannomutase: Pmm2 (105225298).
  D-Mannose 1-phosphate <=> GDP-mannose. GTP + D-Mannose 1-phosphate <=> Diphosphate + GDP-mannose (R00885, EC 2.7.7.13). Catalysed by mannose-1-phosphate guanylyltransferase: Gmppb (105230226), Gmppa (105232255).
  L-Methionine <=> S-Adenosyl-L-methionine. Orthophosphate + Diphosphate + S-Adenosyl-L-methionine <=> ATP + L-Methionine + H2O (R00177, EC 2.5.1.6). Catalysed by S-adenosylmethionine synthetase: Sam-S (105230754).
  L-Tryptophan <=> Tryptamine. L-Tryptophan <=> Tryptamine + CO2 (R00685, EC 4.1.1.105, 4.1.1.28). Catalysed by aromatic-L-amino-acid/L-tryptophan decarboxylase: 105222255.
  Amylose <=> Starch (R02110, EC 2.4.1.18). Catalysed by 1,4-alpha-glucan branching enzyme: AGBE (105228655).
  L-Aspartate <=> beta-Alanine. L-Aspartate <=> beta-Alanine + CO2 (R00489, EC 4.1.1.11, 4.1.1.15). Catalysed by glutamate decarboxylase: Gad1 (105224871); sulfinoalanine decarboxylase / aspartate 1-decarboxylase: black (105223729), 105229437.
  Phenylpyruvate <=> L-Phenylalanine. L-Phenylalanine + 2-Oxoglutarate <=> Phenylpyruvate + L-Glutamate (R00694, EC 2.6.1.1, 2.6.1.5). Catalysed by tyrosine aminotransferase: Tat (105230711); aspartate aminotransferase, cytoplasmic: Got1 (105226480); aspartate aminotransferase, mitochondrial: 105224405, 105224406.
  trans,trans-Farnesyl diphosphate <=> ditrans,polycis-Polyprenyl diphosphate. trans,trans-Farnesyl diphosphate + n Isopentenyl diphosphate <=> ditrans,polycis-Polyprenyl diphosphate + n Diphosphate (R05556, EC 2.5.1.87). Catalysed by ditrans,polycis-polyprenyl diphosphate synthase: Dhdds (105227096); dehydrodolichyl diphosphate syntase complex subunit NUS1: Tango14 (105233752).
  trans,trans-Farnesyl diphosphate <=> all-trans-Decaprenyl diphosphate. trans,trans-Farnesyl diphosphate + 7 Isopentenyl diphosphate <=> all-trans-Decaprenyl diphosphate + 7 Diphosphate (R09249, EC 2.5.1.91). Catalysed by decaprenyl-diphosphate synthase subunit 1: qless (105226408); decaprenyl-diphosphate synthase subunit 2: Pdss2 (105232728).
  trans,trans-Farnesyl diphosphate <=> S-Farnesyl protein. trans,trans-Farnesyl diphosphate + Protein-cysteine <=> S-Farnesyl protein + Diphosphate (R09844, EC 2.5.1.58). Catalysed by protein farnesyltransferase subunit beta: Fntb (105230893); protein farnesyltransferase/geranylgeranyltransferase type-1 subunit alpha: Fnta (105229303).
  S-Farnesyl protein <=> Protein C-terminal S-farnesyl-L-cysteine. S-Farnesyl protein + H2O <=> Protein C-terminal S-farnesyl-L-cysteine + Peptide (R09845, EC 3.4.24.84). Catalysed by STE24 endopeptidase: 105222228; intramembrane prenyl-peptidase: Sras (105229752).
  Protein C-terminal S-farnesyl-L-cysteine <=> Protein C-terminal S-farnesyl-L-cysteine methyl ester. S-Adenosyl-L-methionine + Protein C-terminal S-farnesyl-L-cysteine <=> S-Adenosyl-L-homocysteine + Protein C-terminal S-farnesyl-L-cysteine methyl ester (R04496, EC 2.1.1.100). Catalysed by protein-S-isoprenylcysteine O-methyltransferase: ste14 (105223779).
  Acyl-carrier protein + Malonyl-CoA <=> Malonyl-[acyl-carrier protein]. Malonyl-CoA + Acyl-carrier protein <=> CoA + Malonyl-[acyl-carrier protein] (R01626, EC 2.3.1.39). Catalysed by [acyl-carrier-protein] S-malonyltransferase: beg (105224782).
  Acetyl-CoA + Oxaloacetate <=> Citrate. ATP + Citrate + CoA <=> ADP + Orthophosphate + Acetyl-CoA + Oxaloacetate (R00352, EC 2.3.3.8). Catalysed by ATP citrate (pro-S)-lyase: ATPCL (105229145).
  Acetyl-CoA <=> Malonyl-CoA. ATP + Acetyl-CoA + HCO3- <=> ADP + Orthophosphate + Malonyl-CoA (R00742, EC 6.4.1.2). Catalysed by acetyl-CoA carboxylase / biotin carboxylase 1: ACC (105228969).
  Acetaldehyde <=> Acetate. Acetaldehyde + NAD+ + H2O <=> Acetate + NADH + H+ (R00710, EC 1.2.1.3). Catalysed by aldehyde dehydrogenase (NAD+): 105224514, Aldh (105228363); aldehyde dehydrogenase family 7 member A1: Aldh7A1 (105232622).
  Acetate <=> Acetyl-CoA. ATP + Acetate + CoA <=> AMP + Diphosphate + Acetyl-CoA (R00235, EC 6.2.1.1). Catalysed by acetyl-CoA synthetase: AcCoAS (105227980).
  Propanoyl-CoA + Acetyl-CoA <=> 2-Methylacetoacetyl-CoA. Propanoyl-CoA + Acetyl-CoA <=> CoA + 2-Methylacetoacetyl-CoA (R00927, EC 2.3.1.16). Catalysed by acetyl-CoA acyltransferase 2: yip2; acetyl-CoA acyltransferase: Mtpbeta.
  trans-Cinnamate <=> Cinnamoyl-CoA. ATP + trans-Cinnamate + CoA <=> AMP + Diphosphate + Cinnamoyl-CoA (R02255, EC 6.2.1.12). Catalysed by 4-coumarate--CoA ligase: 105227613.
  Acetaldehyde <=> Acetate. Acetaldehyde + NADP+ + H2O <=> Acetate + NADPH + H+ (R00711, EC 1.2.1.5). Catalysed by aldehyde dehydrogenase (NAD(P)+): Aldh-III (105228960).
  Very-long-chain acyl-CoA + Malonyl-CoA <=> Very-long-chain 3-oxoacyl-CoA. Very-long-chain acyl-CoA + Malonyl-CoA <=> Very-long-chain 3-oxoacyl-CoA + CO2 + CoA (R10825, EC 2.3.1.199). Catalysed by elongation of very long chain fatty acids protein 6: Baldspot (105232684); elongation of very long chain fatty acids protein 4: 105226450, 105226451, 105232809, 125777435, 125778916.
  Malonyl-CoA <=> Dodecanoyl-[acyl-carrier protein]. Malonyl-CoA + Acetyl-CoA <=> Dodecanoyl-[acyl-carrier protein] (R11671). Catalysed by [acyl-carrier-protein] S-malonyltransferase: beg.
  4-Hydroxybenzoate + all-trans-Nonaprenyl diphosphate <=> 3-Nonaprenyl-4-hydroxybenzoate. all-trans-Nonaprenyl diphosphate + 4-Hydroxybenzoate <=> Diphosphate + 3-Nonaprenyl-4-hydroxybenzoate (R07273, EC 2.5.1.39). Catalysed by 4-hydroxybenzoate polyprenyltransferase: Coq2.
  L-Aspartate <=> Oxaloacetate. L-Aspartate + 2-Oxoglutarate <=> Oxaloacetate + L-Glutamate (R00355, EC 2.6.1.1). Catalysed by aspartate aminotransferase, cytoplasmic: Got1; aspartate aminotransferase, mitochondrial: 105224405, 105224406.
  Pyruvate <=> Phosphoenolpyruvate. ATP + Pyruvate <=> ADP + Phosphoenolpyruvate (R00200, EC 2.7.1.40). Catalysed by pyruvate kinase: 105223402, 105224646, 105225963, 105227572.
  Pyruvate <=> Acetyl-CoA. Pyruvate + CoA + NAD+ <=> Acetyl-CoA + CO2 + NADH + H+ (R00209, EC 1.2.1.104). Catalysed by pyruvate dehydrogenase E1 component subunit alpha: 105232199, 105232200; pyruvate dehydrogenase E1 component subunit beta: Pdhb (105225832); dihydrolipoyl dehydrogenase: 105224030; pyruvate dehydrogenase E2 component (dihydrolipoyllysine-residue acetyltransferase): 105228741.
  Oxaloacetate <=> Phosphoenolpyruvate. GTP + Oxaloacetate <=> GDP + Phosphoenolpyruvate + CO2 (R00431, EC 4.1.1.32). Catalysed by phosphoenolpyruvate carboxykinase (GTP): 105232182, Pepck1 (105232191).
  Oxaloacetate <=> Phosphoenolpyruvate. ITP + Oxaloacetate <=> IDP + Phosphoenolpyruvate + CO2 (R00726, EC 4.1.1.32). Catalysed by phosphoenolpyruvate carboxykinase (GTP): 105232182, Pepck1.
  Caffeate <=> Caffeoyl-CoA. ATP + Caffeate + CoA <=> AMP + Diphosphate + Caffeoyl-CoA (R01943, EC 6.2.1.12). Catalysed by 4-coumarate--CoA ligase: 105227613.
  Ferulate <=> Feruloyl-CoA. ATP + Ferulate + CoA <=> AMP + Diphosphate + Feruloyl-CoA (R02194, EC 6.2.1.12). Catalysed by 4-coumarate--CoA ligase: 105227613.
  Sinapyl alcohol <=> Syringyl lignin (R03919, EC 1.11.1.7). Catalysed by peroxiredoxin 6: Prx6a (105233966).
  Sinapate <=> Sinapoyl-CoA. ATP + Sinapate + CoA <=> AMP + Diphosphate + Sinapoyl-CoA (R02221, EC 6.2.1.12). Catalysed by 4-coumarate--CoA ligase: 105227613.
  5-Hydroxyferulic acid <=> 5-Hydroxyferuloyl-CoA. 5-Hydroxyferulic acid + CoA + ATP <=> 5-Hydroxyferuloyl-CoA + AMP + Diphosphate (R06583, EC 6.2.1.12). Catalysed by 4-coumarate--CoA ligase: 105227613.
  3,4-Dihydroxy-L-phenylalanine <=> Dopamine. 3,4-Dihydroxy-L-phenylalanine <=> Dopamine + CO2 (R02080, EC 4.1.1.28). Catalysed by aromatic-L-amino-acid/L-tryptophan decarboxylase: 105222255.
  Dopamine <=> 3,4-Dihydroxyphenylacetaldehyde. Dopamine + H2O + Oxygen <=> 3,4-Dihydroxyphenylacetaldehyde + Ammonia + Hydrogen peroxide (R04300, EC 1.4.3.4). Catalysed by monoamine oxidase: shps (125779983).
  L-Tyrosine <=> 3,4-Dihydroxy-L-phenylalanine. L-Tyrosine + Oxygen <=> 3,4-Dihydroxy-L-phenylalanine + H2O (R00731, EC 1.14.18.1). Catalysed by tyrosinase: 105227781, 105227782.
  L-Tyrosine <=> 3-(4-Hydroxyphenyl)pyruvate. L-Tyrosine + 2-Oxoglutarate <=> 3-(4-Hydroxyphenyl)pyruvate + L-Glutamate (R00734, EC 2.6.1.1, 2.6.1.5). Catalysed by tyrosine aminotransferase: Tat; aspartate aminotransferase, cytoplasmic: Got1; aspartate aminotransferase, mitochondrial: 105224405, 105224406.
  L-Tyrosine <=> Tyramine. L-Tyrosine <=> Tyramine + CO2 (R00736, EC 4.1.1.28). Catalysed by aromatic-L-amino-acid/L-tryptophan decarboxylase: 105222255.
  Tyramine <=> Dopamine. Tyramine + Oxygen + NADH + H+ <=> Dopamine + NAD+ + H2O (R02383, EC 1.14.18.1). Catalysed by tyrosinase: 105227781, 105227782.
  L-Tyrosine <=> 3,4-Dihydroxy-L-phenylalanine. L-Tyrosine + Tetrahydrobiopterin + Oxygen <=> 3,4-Dihydroxy-L-phenylalanine + 4a-Hydroxytetrahydrobiopterin (R07212, EC 1.14.16.2). Catalysed by tyrosine 3-monooxygenase: ple (105224770).
  Coniferyl alcohol <=> Guaiacyl lignin (R02596, EC 1.11.1.7). Catalysed by peroxiredoxin 6: Prx6a.
  4-Coumaryl alcohol <=> p-Hydroxyphenyl lignin (R04007, EC 1.11.1.7). Catalysed by peroxiredoxin 6: Prx6a.
  Dimethylallyl diphosphate <=> tRNA containing 6-isopentenyladenosine. Dimethylallyl diphosphate + tRNA adenine <=> Diphosphate + tRNA containing 6-isopentenyladenosine (R01122, EC 2.5.1.75). Catalysed by tRNA dimethylallyltransferase: 105227225.
  Menaquinol <=> 2,3-Epoxymenaquinone. 2,3-Epoxymenaquinone + Gla protein + H2O <=> Menaquinol + Gla protein precursor + CO2 + Oxygen (R09991, EC 4.1.1.90). Catalysed by vitamin K-dependent gamma-carboxylase: 105223278.
  Menaquinone <=> 2,3-Epoxymenaquinone. 2,3-Epoxymenaquinone + Dithiothreitol <=> Menaquinone + Oxidized dithiothreitol + H2O (R09992, EC 1.17.4.4). Catalysed by vitamin-K-epoxide reductase (warfarin-sensitive): Vkor (105226676).
  Phylloquinone <=> Vitamin K1 epoxide. Phylloquinone + Oxidized dithiothreitol + H2O <=> Vitamin K1 epoxide + Dithiothreitol (R03511, EC 1.17.4.4). Catalysed by vitamin-K-epoxide reductase (warfarin-sensitive): Vkor.
  Phylloquinol <=> Vitamin K1 epoxide. Gla protein + Vitamin K1 epoxide + H2O <=> Gla protein precursor + Phylloquinol + CO2 + Oxygen (R05144, EC 4.1.1.90). Catalysed by vitamin K-dependent gamma-carboxylase: 105223278.
  L-Histidine <=> Histamine. L-Histidine <=> Histamine + CO2 (R01167, EC 4.1.1.22). Catalysed by histidine decarboxylase: Hdc (105229708).
  L-Glutamate <=> 2-Oxoglutarate. 2 L-Glutamate + NAD+ <=> L-Glutamine + 2-Oxoglutarate + NADH + H+ (R00093, EC 1.4.1.14). Catalysed by glutamate synthase (NADH): 105232888.
  2-Oxoglutarate <=> Succinyl-CoA. 2-Oxoglutarate + CoA + NAD+ <=> Succinyl-CoA + CO2 + NADH + H+ (R08549, EC 1.2.1.105). Catalysed by 2-oxoglutarate dehydrogenase E1 component: Nc73EF (105232789); dihydrolipoyl dehydrogenase: 105224030; 2-oxoglutarate dehydrogenase E2 component (dihydrolipoamide succinyltransferase): 105226643.
  L-Glutamate <=> L-Glutamyl 5-phosphate. ATP + L-Glutamate <=> ADP + L-Glutamyl 5-phosphate (R00239, EC 2.7.2.11). Catalysed by delta-1-pyrroline-5-carboxylate synthetase: P5CS (105224260).
  Uroporphyrinogen I <=> Coproporphyrinogen I. Uroporphyrinogen I <=> Coproporphyrinogen I + 4 CO2 (R04972, EC 4.1.1.37). Catalysed by uroporphyrinogen decarboxylase: Urod.
  Coproporphyrinogen III <=> Coproporphyrin III. Coproporphyrinogen III + 3 Oxygen <=> Coproporphyrin III + 3 Hydrogen peroxide (R04178, EC 1.3.3.15). Catalysed by protoporphyrinogen/coproporphyrinogen III oxidase: Ppox.
  Heme <=> Biliverdin. Heme + 3 [Reduced NADPH---hemoprotein reductase] + 3 Oxygen <=> Biliverdin + CO + Fe2+ + 3 [Oxidized NADPH---hemoprotein reductase] + 3 H2O (R00311, EC 1.14.14.18). Catalysed by heme oxygenase 2: Ho (105231541).
  Heme <=> Heme O. Heme + H2O + trans,trans-Farnesyl diphosphate <=> Heme O + Diphosphate (R07411, EC 2.5.1.141). Catalysed by heme o synthase: 105224118.
  Heme O <=> Heme A. Heme O + H2O + 2 Acceptor <=> Heme A + 2 Reduced acceptor (R07412, EC 1.17.99.9). Catalysed by heme a synthase: 105228167.
  3-Phospho-D-glycerate <=> 3-Phospho-D-glyceroyl phosphate. ATP + 3-Phospho-D-glycerate <=> ADP + 3-Phospho-D-glyceroyl phosphate (R01512, EC 2.7.2.3). Catalysed by phosphoglycerate kinase: Pgk (105224404).
  3-Phospho-D-glycerate <=> 3-Phosphonooxypyruvate. 3-Phospho-D-glycerate + NAD+ <=> 3-Phosphonooxypyruvate + NADH + H+ (R01513, EC 1.1.1.95). Catalysed by D-3-phosphoglycerate dehydrogenase / 2-oxoglutarate reductase: 105224950.
  L-Serine <=> Pyruvate. L-Serine <=> Pyruvate + Ammonia (R00220, EC 4.3.1.19). Catalysed by threonine dehydratase: 105227647, 125775327.
  L-Serine <=> O-Phospho-L-serine. O-Phospho-L-serine + H2O <=> L-Serine + Orthophosphate (R00582, EC 3.1.3.3). Catalysed by phosphoserine phosphatase: aay (105225849).
  O-Phospho-L-serine <=> 3-Phosphonooxypyruvate. O-Phospho-L-serine + 2-Oxoglutarate <=> 3-Phosphonooxypyruvate + L-Glutamate (R04173, EC 2.6.1.52). Catalysed by phosphoserine aminotransferase: 105227571.
  L-Serine <=> L-Cysteine. L-Serine + Hydrogen sulfide <=> L-Cysteine + H2O (R00891, EC 4.2.1.22). Catalysed by cystathionine beta-synthase: 105224361.
  L-Serine <=> L-Cystathionine. L-Serine + L-Homocysteine <=> L-Cystathionine + H2O (R01290, EC 4.2.1.22). Catalysed by cystathionine beta-synthase: 105224361.
  L-Cystathionine <=> L-Cysteine. L-Cystathionine + H2O <=> L-Cysteine + Ammonia + 2-Oxobutanoate (R01001, EC 4.4.1.1). Catalysed by cystathionine gamma-lyase: Cth (105229601).
  L-Cystathionine <=> L-Homocysteine. L-Cystathionine + H2O <=> L-Homocysteine + Ammonia + Pyruvate (R01286, EC 4.4.1.13). Catalysed by kynurenine---oxoglutarate transaminase / cysteine-S-conjugate beta-lyase / glutamine---phenylpyruvate transaminase: Kyat (105226067).
  2-Oxo-5-methylthiopentanoic acid <=> Homomethionine. 2-Oxo-5-methylthiopentanoic acid + L-Amino acid <=> Homomethionine + 2-Oxo acid (R08622, EC 2.6.1.-). Catalysed by branched-chain amino acid aminotransferase: Bcat.
  L-Homocysteine <=> L-Methionine. S-Methyl-L-methionine + L-Homocysteine <=> 2 L-Methionine (R11063, EC 2.1.1.10). Catalysed by homocysteine S-methyltransferase: 105223108, 125775248.
  D-Glycerate <=> 2-Phospho-D-glycerate. D-Glycerate + ATP <=> 2-Phospho-D-glycerate + ADP (R08572, EC 2.7.1.165). Catalysed by glycerate 2-kinase: 105225112.
  2-Phospho-D-glycerate <=> Phosphoenolpyruvate. 2-Phospho-D-glycerate <=> Phosphoenolpyruvate + H2O (R00658, EC 4.2.1.11). Catalysed by enolase 1/2/3: Eno (105228768).
  2-Phospho-D-glycerate <=> 3-Phospho-D-glycerate (R01518, EC 5.4.2.11). Catalysed by 2,3-bisphosphoglycerate-dependent phosphoglycerate mutase: 105225803, 105233731, 105233732.
  Ammonia <=> L-Glutamine. L-Glutamine + H2O <=> L-Glutamate + Ammonia (R00256, EC 3.5.1.2, 6.3.5.5). Catalysed by glutaminase: GLS (105233848); carbamoyl-phosphate synthase / aspartate carbamoyltransferase / dihydroorotase: rudimentary.
  L-Proline <=> (S)-1-Pyrroline-5-carboxylate. L-Proline + NAD+ <=> (S)-1-Pyrroline-5-carboxylate + NADH + H+ (R01248, EC 1.5.1.2). Catalysed by pyrroline-5-carboxylate reductase: P5cr (105226391), P5cr-2 (105233770).
  L-Proline <=> (S)-1-Pyrroline-5-carboxylate. L-Proline + NADP+ <=> (S)-1-Pyrroline-5-carboxylate + NADPH + H+ (R01251, EC 1.5.1.2). Catalysed by pyrroline-5-carboxylate reductase: P5cr, P5cr-2.
  L-Proline <=> (S)-1-Pyrroline-5-carboxylate. L-Proline + Quinone <=> (S)-1-Pyrroline-5-carboxylate + Hydroquinone (R01253, EC 1.5.5.2). Catalysed by proline dehydrogenase: slgA (105222650).
  ATP + Glycerol <=> ADP + sn-Glycerol 3-phosphate (R00847, EC 2.7.1.30). Catalysed by glycerol kinase: 105224779, 105224780, 105228079, mri (105232764), Gk1 (105232766).
  ADP <=> ATP. ATP + H2O <=> ADP + Orthophosphate (R00086, EC 3.6.1.15). Catalysed by nucleoside-triphosphatase: 105231360.
  ATP + 1-Acylglycerol <=> ADP + 1-Acyl-sn-glycerol 3-phosphate (R02757, EC 2.7.1.94). Catalysed by acylglycerol kinase: Mulk (105233564).
  Links 1-Acylglycerol and Glycerol. 1-Acylglycerol + H2O <=> Glycerol + Fatty acid (R01351, EC 3.1.1.23). Catalysed by abhydrolase domain-containing protein 16A: 105224470.
  Links Glycerol and D-Glyceraldehyde. Glycerol + NAD+ <=> D-Glyceraldehyde + NADH + H+ (R01036, EC 1.1.1.21). Catalysed by aldehyde reductase: 105224736, 105224737, 105224738, 105227422, 105230671.
  Links D-Glyceraldehyde and D-Glycerate. D-Glyceraldehyde + NAD+ + H2O <=> D-Glycerate + NADH + H+ (R01752, EC 1.2.1.3). Catalysed by aldehyde dehydrogenase (NAD+): 105224514, Aldh; aldehyde dehydrogenase family 7 member A1: Aldh7A1.
  1,2-Diacyl-sn-glycerol <=> Phosphatidate. Phosphatidate + H2O <=> 1,2-Diacyl-sn-glycerol + Orthophosphate (R02239, EC 3.1.3.4). Catalysed by phospholipid phosphatase: 105227846, 105227847, 105227848, 105227849, 105231008, 105231727; phosphatidate phosphatase LPIN: Lpin (105227296); diacylglycerol diphosphate phosphatase / phosphatidate phosphatase: 105230965.
  Phosphatidylserine <=> Phosphatidylethanolamine. Phosphatidylserine <=> Phosphatidylethanolamine + CO2 (R02055, EC 4.1.1.65). Catalysed by phosphatidylserine decarboxylase: Pisd (105227610).
  Phosphatidylethanolamine <=> Phosphatidate. Phosphatidylethanolamine + H2O <=> Ethanolamine + Phosphatidate (R02051, EC 3.1.4.4). Catalysed by phospholipase D1/2: Pld (105230153).
  Phosphatidate <=> CDP-diacylglycerol. CTP + Phosphatidate <=> Diphosphate + CDP-diacylglycerol (R01799, EC 2.7.7.41). Catalysed by phosphatidate cytidylyltransferase: Cds (105222459).
  Phosphatidylcholine <=> Phosphatidate. Phosphatidylcholine + H2O <=> Phosphatidate + Choline (R01310, EC 3.1.4.4). Catalysed by phospholipase D1/2: Pld.
  Phosphatidate <=> 1-Acyl-sn-glycerol 3-phosphate. Phosphatidate + CoA <=> 1-Acyl-sn-glycerol 3-phosphate + Acyl-CoA (R02241, EC 2.3.1.51). Catalysed by lysophosphatidate acyltransferase: Agpat1 (105232103); lysophosphatidic acid acyltransferase / lysophosphatidylinositol acyltransferase: 105223261, 105223263.
  1,2-Diacyl-sn-glycerol <=> Phosphatidate. ATP + 1,2-Diacyl-sn-glycerol <=> ADP + Phosphatidate (R02240, EC 2.7.1.107). Catalysed by diacylglycerol kinase (ATP): rdgA (105225548), Dgk (105229131), 105230334, Dgkepsilon (105230705), 105232613, 125776571.
  Links Triacylglycerol and 1,2-Diacyl-sn-glycerol. Triacylglycerol + CoA <=> 1,2-Diacyl-sn-glycerol + Acyl-CoA (R02251, EC 2.3.1.20). Catalysed by diacylglycerol O-acyltransferase 1: mdy (105230785).
  Phosphatidylcholine <=> (9Z,12Z,15Z)-Octadecatrienoic acid. Phosphatidylcholine + H2O <=> 1-Acyl-sn-glycero-3-phosphocholine + (9Z,12Z,15Z)-Octadecatrienoic acid (R07859, EC 3.1.1.4). Catalysed by secretory phospholipase A2: sPLA2 (105224532), GXIVsPLA2 (105227365), GIIIspla2 (105232034), 105232554, 105234072; calcium-independent phospholipase A2: iPLA2-VIA (105231321).
